A KEGG organism pathway
Organism: Bordetella holmesii 44057 (Prokaryotes > Bacteria > Betaproteobacteria > Bordetella)
Projected from a reference pathway through KEGG orthologs, so not all of it need apply to this organism.
Only part of this genome's gene assignments is listed here.

[Reactions]
L-Aspartate => 4-Phospho-L-aspartate. ATP + L-Aspartate <=> ADP + 4-Phospho-L-aspartate (R00480, EC 2.7.2.4). Catalysed by aspartate kinase: D558_0061.
Sulfate => Adenylyl sulfate. ATP + Sulfate <=> Diphosphate + Adenylyl sulfate (R00529, EC 2.7.7.4). Catalysed by sulfate adenylyltransferase subunit 1: cysN (D558_2489); sulfate adenylyltransferase subunit 2: cysD (D558_2488).
(2S,4S)-4-Hydroxy-2,3,4,5-tetrahydrodipicolinate => 2,3,4,5-Tetrahydrodipicolinate. 2,3,4,5-Tetrahydrodipicolinate + NAD+ + H2O <=> (2S,4S)-4-Hydroxy-2,3,4,5-tetrahydrodipicolinate + NADH + H+ (R04198, EC 1.17.1.8). Catalysed by 4-hydroxy-tetrahydrodipicolinate reductase: dapB (D558_0240).
(2S,4S)-4-Hydroxy-2,3,4,5-tetrahydrodipicolinate => 2,3,4,5-Tetrahydrodipicolinate. 2,3,4,5-Tetrahydrodipicolinate + NADP+ + H2O <=> (2S,4S)-4-Hydroxy-2,3,4,5-tetrahydrodipicolinate + NADPH + H+ (R04199, EC 1.17.1.8). Catalysed by 4-hydroxy-tetrahydrodipicolinate reductase: dapB.

[Other genes on the map]
asd (D558_3197): aspartate-semialdehyde dehydrogenase [K00133; EC 1.2.1.11]

Name of this pathway: Monobactam biosynthesis - Bordetella holmesii 44057
KEGG pathway bhm00261
Class: Metabolism > Biosynthesis of other secondary metabolites
